# Fatty acid degradation - Brachyspira hyodysenteriae B204
KEGG pathway bhyb00071
Organism: Brachyspira hyodysenteriae B204 (Prokaryotes > Bacteria > Spirochaetota > Brachyspira)
Derived from the reference map by orthology, which does not show that the pathway is active here.
Only part of this genome's gene assignments is listed here.
Class: Metabolism > Lipid metabolism

## Reactions
* Hexanoyl-CoA => trans-Hex-2-enoyl-CoA. Hexanoyl-CoA + FAD <=> trans-Hex-2-enoyl-CoA + FADH2 (R04751, EC 1.3.8.1). Catalysed by butyryl-CoA dehydrogenase: B204_001690.
* Butanoyl-CoA => Crotonoyl-CoA. Butanoyl-CoA + FAD <=> FADH2 + Crotonoyl-CoA (R01175, EC 1.3.8.1). Catalysed by butyryl-CoA dehydrogenase: B204_001690.
* Hexadecanoic acid <=> Palmitoyl-CoA. ATP + Hexadecanoic acid + CoA <=> AMP + Palmitoyl-CoA + Diphosphate (R01280, EC 6.2.1.3). Catalysed by long-chain-fatty-acid---CoA ligase: B204_001648.

## Modules complete in this genome
* beta-Oxidation, acyl-CoA synthesis (M00086)
